AGORA2 Escherichia coli BCE001 MS16: Ascorbate and aldarate metabolism
Organism: Escherichia coli BCE001 MS16
8 reactions and 12 genes.

reaction | equation | compartment | EC | gene rule | PMID
2-Dehydro-3-deoxy-L-arabinonate hydro-lyase | 2-Dehydro-3-deoxy-L-pentonate => 2,5-Dioxopentanoate + H2O | cytosol | 4.2.1.43 | WP_000048190.1 or ECBCE001MS16_RS10875 | -
L-ascorbate 6-phosphate lactonase | L-ascorbate-6-phosphate + H2O => 3-keto-L-gulonate-6-phosphate + H+ | cytosol | 3.1.1.- | ECBCE001MS16_RS23195 | -
galactarate dehydratase | D-Galactarate => 5-Dehydro-4-deoxy-D-glucarate + H2O | cytosol | 4.2.1.42 | ECBCE001MS16_RS16610 or (ECBCE001MS16_RS21220 or WP_001226604.1 or ECBCE001MS16_RS10765) | -
5-dehydro-4-deoxyglucarate aldolase | 5-Dehydro-4-deoxy-D-glucarate => 2-Hydroxy-3-oxopropanoate + Pyruvate | cytosol | 4.1.2.20 | ECBCE001MS16_RS16600 | -
2-dehydro-3-deoxyglucarate aldolase (EC 4.1.2.20) | 2-Hydroxy-3-oxopropanoate + Pyruvate <=> 2-Dehydro-3-deoxy-D-glucarate | cytosol | 4.1.2.20 | ECBCE001MS16_RS16600 | -
glucarate dehydratase | D-glucarate(2-) => 5-Dehydro-4-deoxy-D-glucarate + H2O | cytosol | 4.2.1.40 | WP_000211622.1 or WP_000098237.1 or ECBCE001MS16_RS14645 | -
D-glucarate hydro-lyase | D-glucarate(2-) => 2-Dehydro-3-deoxy-D-glucarate + H2O | cytosol | 4.2.1.40 | WP_000211622.1 or ECBCE001MS16_RS14645 or WP_000098237.1 | -
L-Gulono-1,4-lactone lactonohydrolase | L-gulono-1,4-lactone + H2O <=> L-gulonate + H+ | cytosol | - | WP_000635545.1 | -

Genes: WP_000048190.1, ECBCE001MS16_RS10875, ECBCE001MS16_RS16600, ECBCE001MS16_RS23195, ECBCE001MS16_RS16610, ECBCE001MS16_RS21220, WP_001226604.1, ECBCE001MS16_RS10765, WP_000211622.1, WP_000098237.1, ECBCE001MS16_RS14645, WP_000635545.1